One subsystem of Lactobacillus acidophilus DSM 20079 = JCM 1132 = NBRC 13951 (Tjmoutinho/Lactobacillus), a genome-scale metabolic model of Lactobacillus acidophilus DSM 20079 = JCM 1132 = NBRC 13951 = CIP 76.13: 3 reactions and 1 gene.
The model file names no subsystems; reactions are grouped by the subsystem or pathway that their identifiers have in BiGG, VMH, KEGG or MetaCyc, so a group may be only a fragment of its pathway.

1. rxn07875, EC 1.2.1.-, 1.2.1.86
   H2O + NAD + Geranial ⇌ NADH + 2 H+ + Geranic acid  (cytosol)
   Genes: 1423717_._5_._peg_._397

2. rxn07876, EC 1.2.1.-
   H2O + NAD + (R)-(+)-Citronellal ⇌ NADH + 2 H+ + Citronellate  (cytosol)
   Genes: 1423717_._5_._peg_._397

3. rxn07885, EC 1.2.1.-
   H2O + NAD + (S)-(-)-Citronellal ⇌ NADH + 2 H+ + Citronellate  (cytosol)
   Genes: 1423717_._5_._peg_._397

Subsystem: Geraniol degradation